Glycerolipid metabolism in Streptococcus mutans OMZ175
Subsystem of 857099.9 (emmamglass/PATHGENN), a genome-scale metabolic model of Streptococcus mutans OMZ175. It holds 8 reactions and 13 genes.
The model file names no subsystems; reactions are grouped by the subsystem or pathway that their identifiers have in BiGG, VMH, KEGG or MetaCyc, so a group may be only a fragment of its pathway.
The model names genes by KEGG entries, such as smc:SmuNN2025_1231. These are probably homologs, not this organism's own genes.

1. Phosphatidylglycerol:Membrane-Derived-Oligosaccharide-D-Glucose Glycerophosphotransferase (rxn06850_c), EC 2.7.8.20
   Diglucosyl-diacylglycerol + Phosphatidylglycerol <-> Glycerophosphoglycoglycerolipid + 1,2-Diacyl-sn-glycerol  (cytosol)
   Genes: smc:SmuNN2025_1231 or orn:DV701_17895

2. Acyl-Coa:1,2-Diacyl-Sn-Glycerol O-Acyltransferase (rxn06145_c), EC 2.3.1.20
   Triglyceride + CoA <-> Acyl-CoA + 1,2-Diacyl-sn-glycerol  (cytosol)
   Genes: euz:DVS28_a1954

3. ATP:1,2-diacylglycerol 3-phosphotransferase (rxn06139_c), EC 2.7.1.107
   ATP + 1,2-Diacyl-sn-glycerol <-> ADP + H+ + 1,2-diacyl-sn-glycerol 3-phosphate  (cytosol)
   Genes: smu:SMU_1542c or apr:Apre_0330

4. UDPglucose:1,2-diacylglycerol 3-D-glucosyltransferase (rxn06219_c), EC 2.4.1.157, 2.4.1.336
   UDP-glucose + 1,2-Diacyl-sn-glycerol <-> Glcbeta1->3acyl2Gro + UDP  (cytosol)
   Genes: pma:Pro_1819

5. Digalactosyl-diacylglycerol galactohydrolase (rxn15469_c), EC 3.2.1.22
   2,3-Di-O-acyl-1-O-(6-O-alpha-D-galactosyl-beta-D-galactosyl)-D- glycerol + H2O <-> MGDG + alpha-D-Galactose  (cytosol)
   Genes: smut:SMUGS5_03905

6. ATP:glycerol 3-phosphotransferase (rxn00615_c), EC 2.7.1.30
   ATP + Glycerol <-> Glycerol-3-phosphate + ADP + H+  (cytosol)
   Genes: srat:FY406_04490

7. Sn-Glycerol-3-Phosphate Phosphohydrolase (rxn00610_c), EC 3.1.3.21
   Glycerol-3-phosphate + H2O -> Glycerol + Phosphate  (cytosol)
   Genes: apak:AP3564_14910 or bcl:ABC0854

8. Glycerol:Nad+ 2-Oxidoreductase (rxn00762_c), EC 1.1.1.6
   NAD + Glycerol <-> Glycerone + NADH + H+  (cytosol)
   Genes: smut:SMUGS5_01555 or smu:SMU_1309c or smc:SmuNN2025_1477